Glutathione metabolism in Streptococcus pneumoniae GA17457
Subsystem of AGORA2 Streptococcus pneumoniae GA17457, a genome-scale metabolic model of Streptococcus pneumoniae GA17457, version 2.01. It holds 5 reactions and 3 genes.

- L-cysteinylglycine + Water -> L-cysteine + Glycine in the cytosol. Alanyl Aminopeptidase (Cys-Gly) (EC 3.4.11.1, 3.4.11.2, 3.4.11.23, 3.4.13.-, 3.4.13.18), encoded by SPAR46_RS08805 or SPAR46_RS04680.
- ATP + L-cysteine + L-glutamate -> ADP + gamma-L-Glutamyl-L-cysteine + proton + hydrogenphosphate in the cytosol. Gamma-Glutamylcysteine Synthetase (EC 6.3.2.2), no gene assigned.
- ATP + gamma-L-Glutamyl-L-cysteine + Glycine -> ADP + Reduced glutathione + proton + hydrogenphosphate in the cytosol. Glutathione Synthetase (EC 6.3.2.3), no gene assigned.
- 2 Reduced glutathione + Nicotinamide adenine dinucleotide phosphate <-> Oxidized glutathione + proton + Nicotinamide adenine dinucleotide phosphate - reduced in the cytosol. glutathione disulfide reductase (EC 1.8.1.7), encoded by SPAR46_RS07315.
- L-cysteinylglycine + L-glutamate -> Reduced glutathione + Water in the cytosol. Gamma-glutamyltransferase (EC 2.3.2.2), no gene assigned.

Genes: SPAR46_RS08805, SPAR46_RS04680, SPAR46_RS07315